Lipopolysaccharide biosynthesis in Escherichia coli P0299438 5
Subsystem of AGORA2 Escherichia coli P0299438 5, a genome-scale metabolic model of Escherichia coli P0299438 5, version 2.01. It holds 30 reactions and 22 genes.

reaction | equation | compartment | EC | gene rule | PMID
3-deoxy-D-manno-octulosonic-acid 8-phosphate synthease, reversible | D-Arabinose 5-phosphate + H2O + Phosphoenolpyruvate ⇌ 3-Deoxy-D-manno-octulosonate 8-phosphate + phosphate | cytosol | 2.5.1.55 | ECP02994385_RS06960 | -
3-deoxy-manno-octulosonate-8-phosphatase | H2O + 3-Deoxy-D-manno-octulosonate 8-phosphate → 3-Deoxy-D-manno-2-octulosonate + phosphate | cytosol | 3.1.3.45 | ECP02994385_RS18215 | -
3-deoxy-manno-octulosonate cytidylyltransferase | CTP + 3-Deoxy-D-manno-2-octulosonate → CMP-3-deoxy-D-manno-octulosonate + Diphosphate | cytosol | 2.7.7.38 | ECP02994385_RS05200 | -
3-deoxy-D-manno-octulosonic acid transferase | CMP-3-deoxy-D-manno-octulosonate + KDO-lipid IV(A) ⇌ CMP + H+ + KDO(2)-lipid IV(A) | cytosol | 2.4.99.13 | - | -
Endotoxin Synthesis (lauroyl transferase) | Dodecanoyl-ACP (n-C12:0ACP) + KDO(2)-lipid IV(A) → acyl carrier protein + KDO(2)-lipid IV(A) with laurate | cytosol | 2.3.1.- | ECP02994385_RS05990 or ECP02994385_RS13330 or ECP02994385_RS10240 | -
Endotoxin Synthesis (myristoyl transferase) | KDO(2)-lipid IV(A) with laurate + Myristoyl-ACP (n-C14:0ACP) → acyl carrier protein + KDO(2)-lipid (A) | cytosol | 2.3.1.- | - | -
heptosyltransferase I (LPS core synthesis) | ADP-L-glycero-D-manno-heptose + KDO(2)-lipid (A) → ADP + H+ + heptosyl-kdo2-lipidA | cytosol | 2.4.1.- | ECP02994385_RS20435 | -
heptosyltransferase II (LPS core synthesis) | ADP-L-glycero-D-manno-heptose + heptosyl-kdo2-lipidA → ADP + H+ + heptosyl-heptosyl-kdo2-lipidA | cytosol | 2.4.1.- | ECP02994385_RS20430 | -
LPS heptose kinase I (LPS core synthesis) | ATP + heptosyl-heptosyl-kdo2-lipidA → ADP + H+ + phospho-heptosyl-heptosyl-kdo2-lipidA | cytosol | 2.7.1.166 | ECP02994385_RS20470 | -
heptosyltransferase III (LPS core synthesis) | ADP-L-glycero-D-manno-heptose + phospho-heptosyl-heptosyl-kdo2-lipidA → ADP + H+ + heptosyl-phospho-heptosyl-heptosyl-kdo2-lipidA | cytosol | 2.4.1.- | ECP02994385_RS20480 | -
LPS heptose kinase II (LPS core synthesis) | ATP + heptosyl-phospho-heptosyl-heptosyl-kdo2-lipidA → ADP + H+ + phospho-heptosyl-phospho-heptosyl-heptosyl-kdo2-lipidA | cytosol | 2.7.1.167 | ECP02994385_RS20455 | -
3-deoxy-D-manno-octulosonic acid transferase III (LPS core biosynthesis) | CMP-3-deoxy-D-manno-octulosonate + phospho-heptosyl-phospho-heptosyl-heptosyl-kdo2-lipidA → CMP + H+ + kdo-phospho-heptosyl-phospho-heptosyl-heptosyl-kdo2-lipidA | cytosol | 2.4.99.12 | - | -
rhamnosyltransferase I (LPS core biosynthesis) | dTDP-L-rhamnose + kdo-phospho-heptosyl-phospho-heptosyl-heptosyl-kdo2-lipidA → dTDP + H+ + inner core oligosaccharide lipid A (E coli) | cytosol | 2.4.1.- | - | -
glucosyltransferase I (LPS core synthesis) | inner core oligosaccharide lipid A (E coli) + UDPglucose → glucosyl-inner core oligosaccharide lipid A + H+ + UDP | cytosol | 2.4.1.- | ECP02994385_RS20475 | -
galactosyltransferase I (LPS core synthesis) | glucosyl-inner core oligosaccharide lipid A + UDPglucose → galactosyl-glucosyl-inner core oligosaccharide lipid A + H+ + UDP | cytosol | 2.4.1.- | - | -
glucosyltransferase II (LPS core synthesis) | galactosyl-glucosyl-inner core oligosaccharide lipid A + UDPglucose → glucosyl-galactosyl-glucosyl-inner core oligosaccharide lipid A + H+ + UDP | cytosol | 2.4.1.- | - | -
glucosyltransferase III (LPS core synthesis) | glucosyl-galactosyl-glucosyl-inner core oligosaccharide lipid A + UDPglucose → glucosyl-glucosyl-galactosyl-glucosyl-inner core oligosaccharide lipid A + H+ + UDP | cytosol | 2.4.1.- | ECP02994385_RS20450 | -
heptosyltransferase IV (LPS core synthesis) | ADP-L-glycero-D-manno-heptose + glucosyl-glucosyl-galactosyl-glucosyl-inner core oligosaccharide lipid A → ADP + core oligosaccharide lipid A + H+ | cytosol | 2.4.1.56 | - | -
3-deoxy-D-manno-octulosonic acid transferase | CMP-3-deoxy-D-manno-octulosonate + 2,3,23-Tetrakis(beta-hydroxymyristoyl)-D-glucosaminyl-1,6-beta-D-glucosamine 1,4-bisphosphate → CMP + H+ + KDO-lipid IV(A) | cytosol | 2.4.99.12 | - | -
sedoheptulose 7-phosphate isomerase (reversible) | Sedoheptulose 7-phosphate ⇌ D-Glycero-D-manno-heptose 7-phosphate | cytosol | 5.3.1.- | - | -
D-glycero-D-manno-heptose 7-phosphate kinase | ATP + D-Glycero-D-manno-heptose 7-phosphate → ADP + D-Glycero-D-manno-heptose 1,7-bisphosphate + H+ | cytosol | 2.7.1.167, 2.7.7.70 | - | -
D-glycero-D-manno-heptose 1,7-bisphosphate phosphatase | D-Glycero-D-manno-heptose 1,7-bisphosphate + H2O → D-Glycero-D-manno-heptose 1-phosphate + phosphate | cytosol | 3.1.3.82, 3.1.3.83 | ECP02994385_RS01015 | -
D-glycero-D-manno-hepose 1-phosphate adenyltransferase | ATP + D-Glycero-D-manno-heptose 1-phosphate + H+ → ADP-D-glycero-D-manno-heptose + Diphosphate | cytosol | 2.7.1.167, 2.7.7.70 | - | -
ADP-D-glycero-D-manno-heptose epimerase | ADP-D-glycero-D-manno-heptose → ADP-L-glycero-D-manno-heptose | cytosol | 5.1.3.20 | ECP02994385_RS20425 | -
dTDP-4-dehydrorhamnose reductase, reversible | dTDP-4-dehydro-6-deoxy-L-mannose(2-) + H+ + NADPH ⇌ dTDP-L-rhamnose + NADP+ | cytosol | 1.1.1.133 | ECP02994385_RS11215 | -
UDP-3-O-acetylglucosamine deacetylase | H2O + UDP-3-O-(3-hydroxytetradecanoyl)-N-acetylglucosamine → Acetate + UDP-3-O-(3-hydroxytetradecanoyl)-D-glucosamine | cytosol | 3.5.1.108 | ECP02994385_RS00475 | -
UDP-3-O-(3-hydroxymyristoyl)glucosamine acyltransferase | (R)-3-Hydroxytetradecanoyl-[acyl-carrier protein] + UDP-3-O-(3-hydroxytetradecanoyl)-D-glucosamine → acyl carrier protein + H+ + UDP-2,3-bis(3-hydroxytetradecanoyl)glucosamine | cytosol | 2.3.1.191 | ECP02994385_RS00890 or ECP02994385_RS10210 | -
Lipid A disaccaride synthase | 2,3-Bis(3-hydroxytetradecanoyl)-beta-D-glucosaminyl 1-phosphate + UDP-2,3-bis(3-hydroxytetradecanoyl)glucosamine → H+ + Lipid A Disaccharide + UDP | cytosol | 2.4.1.182 | ECP02994385_RS00905 | -
Tetraacyldisaccharide 4kinase | ATP + Lipid A Disaccharide → ADP + H+ + 2,3,23-Tetrakis(beta-hydroxymyristoyl)-D-glucosaminyl-1,6-beta-D-glucosamine 1,4-bisphosphate | cytosol | 2.7.1.130 | ECP02994385_RS05185 | -
UDP-sugar hydrolase | H2O + UDP-2,3-bis(3-hydroxytetradecanoyl)glucosamine → 2 H+ + 2,3-Bis(3-hydroxytetradecanoyl)-beta-D-glucosaminyl 1-phosphate + UMP | cytosol | 3.6.1.45 | ECP02994385_RS02795 | -

Genes: ECP02994385_RS20425, ECP02994385_RS05990, ECP02994385_RS13330, ECP02994385_RS10240, ECP02994385_RS20475, ECP02994385_RS20450, ECP02994385_RS01015, ECP02994385_RS20470, ECP02994385_RS20455, ECP02994385_RS20435, ECP02994385_RS20430, ECP02994385_RS20480, ECP02994385_RS05200, ECP02994385_RS18215, ECP02994385_RS06960, ECP02994385_RS00905, ECP02994385_RS11215, ECP02994385_RS05185, ECP02994385_RS00890, ECP02994385_RS10210, ECP02994385_RS00475, ECP02994385_RS02795